# Protein export - Salmonella enterica subsp. enterica serovar Paratyphi A ATCC9150
KEGG pathway spt03060
Organism: Salmonella enterica subsp. enterica serovar Paratyphi A ATCC9150 (Prokaryotes > Bacteria > Enterobacteria > Salmonella)
Genes are placed on KEGG's reference pathway by orthology. The organism may not use every step.
Class: Genetic Information Processing > Folding, sorting and degradation

Genes
prlA (SPA3286): preprotein translocase subunit [K03076]
secE (SPA3985): preprotein translocase SecE subunit [K03073]
secG (SPA3160): protein-export membrane protein [K03075]
secD (SPA2316): protein-export membrane protein SecD [K03072]
secF (SPA2315): protein-export membrane protein SecF [K03074]
yajC (SPA2317): putative membrane protein [K03210]
yidC (SPA3686): putative membrane protein [K03217]
secA (SPA0138): preprotein translocase SecA subunit [K03070; EC 7.4.2.8]
secB (SPA3553): protein-export protein SecB [K03071]
yacA (SPA0137): conserved hypothetical protein [K13301]
ffh (SPA2536): signal recognition particle protein [K03106; EC 3.6.5.4]
SPA2255: 4.5S_RNA [K01983]
ftsY (SPA3422): cell division protein [K03110]
tatA (SPA3814): sec-independent protein translocase protein [K03116]
tatB (SPA3815): sec-independent protein translocase protein [K03117]
tatC (SPA3816): sec-independent protein translocase protein [K03118]
tatE (SPA2102): sec-independent protein translocase protein TatE [K03425]
lepB (SPA0283): signal peptidase I [K03100; EC 3.4.21.89]
lspA (SPA0048): lipoprotein signal peptidase [K03101; EC 3.4.23.36]
